Organism: Mus musculus
Category: Metabolic
Propagated by homology from PW039959

Description:
A triglyceride (TG, triacylglycerol, TAG, or triacylglyceride) is an ester derived from glycerol and three fatty acids. Triglycerides are the main constituents of body fat in humans and other animals, as well as vegetable fat. They are also present in the blood to enable the bidirectional transference of adipose fat and blood glucose from the liver, and are a major component of human skin oils. (Wikipedia) De novo biosynthesis of triglycerides is also known as the phosphatidic acid pathway, and it is mainly associated with the liver and adipose tissue. All membrane-localized enzymes are coloured dark green in the image. First, dihydroxyacetone phosphate (or glycerone phosphate) from glycolysis is used by the cytosolic enzyme glycerol-3-phosphate dehydrogenase [NAD(+)] to synthesize sn-glycerol 3-phosphate. Second, the mitochondrial outer membrane enzyme glycerol-3-phosphate acyltransferase esterifies an acyl-group to the sn-1 position of sn-glycerol 3-phosphate to form 1-acyl-sn-glycerol 3-phosphate (lysophosphatidic acid or LPA). The next three steps are localized to the endoplasmic reticulum membrane. The enzyme 1-acyl-sn-glycerol-3-phosphate acyltransferase converts LPA into phosphatidic acid (1,2-diacyl-sn-glycerol 3-phosphate) by esterifying an acyl-group to the sn-2 position of the glycerol backbone. Next, magnesium-dependent phosphatidate phosphatase catalyzes the conversion of phosphatidic acid into diacylglycerol. Last, the enzyme diacylglycerol O-acyltransferase synthesizes triacylglycerol from diacylglycerol and a fatty acyl-CoA.

Proteins:
Glycerol-3-phosphate dehydrogenase [NAD(+)], cytoplasmic (Gpd1, P13707)

Metabolites:
Anteisopentacosanoyl-CoA; Coenzyme A; DG(a-25:0/22:0/0:0); Dihydroxyacetone phosphate; Docosanoyl-CoA; Glycerol 3-phosphate; Hydrogen Ion; Lauroyl-CoA; LysoPA(a-25:0/0:0); NAD; NADH; PA(a-25:0/22:0); Phosphate; TG(a-25:0/22:0/12:0); Water

Reactions among these elements:
1. Dihydroxyacetone phosphate + NADH => Glycerol 3-phosphate + NAD; catalyst: Glycerol-3-phosphate dehydrogenase [NAD(+)], cytoplasmic (Gpd1)
2. Anteisopentacosanoyl-CoA + Glycerol 3-phosphate => Coenzyme A + LysoPA(a-25:0/0:0); catalyst: Glycerol-3-phosphate acyltransferase (Gpam)
3. LysoPA(a-25:0/0:0) + Docosanoyl-CoA => Coenzyme A + PA(a-25:0/22:0); catalyst: 1-Acyl-sn-glycerol-3-phosphate acyltransferase
4. PA(a-25:0/22:0) + Water => DG(a-25:0/22:0/0:0) + Phosphate; catalyst: Phosphatidate phosphatase
5. DG(a-25:0/22:0/0:0) + Lauroyl-CoA => TG(a-25:0/22:0/12:0) + Coenzyme A; catalyst: Diacylglycerol O-acyltransferase

Pathway: De Novo Triacylglycerol Biosynthesis TG(a-25:0/22:0/12:0) (PW148579)